JX_bin_19_pep (JianfengLiu1/Biohydrogen_GEMs_iMeta): Valine, leucine and isoleucine degradation
Organism: an organism or community that the file does not name
3 reactions and 3 genes.
The model file names no subsystems; reactions are grouped by the subsystem or pathway that their identifiers have in BiGG, VMH, KEGG or MetaCyc, so a group may be only a fragment of its pathway.

- Trans-2-Methylbut-2-enoyl-CoA + H2O → (S)-3-Hydroxy-2-methylbutyryl-CoA in the cytosol. 2 Methylprop 2 enoyl CoA  2 Methylbut 2 enoyl CoA (EC 4.2.1.17), encoded by JX_bin_19_GM001198.
- (S)-3-Hydroxy-2-methylbutyryl-CoA + Nicotinamide adenine dinucleotide ⇌ 2-Methyl-3-acetoacetyl-CoA + H+ + Nicotinamide adenine dinucleotide - reduced in the cytosol. 3 hydroxyacyl CoA dehydrogenase  2 Methylacetoacetyl CoA (EC 1.1.1.178, 1.1.1.35), encoded by JX_bin_19_GM000899.
- 2-Methyl-3-acetoacetyl-CoA + Coenzyme A → Acetyl-CoA + Propanoyl-CoA in the cytosol. 2-Methylacetyl-CoA thiolase (EC 2.3.1.16, 2.3.1.9), encoded by JX_bin_19_GM001199.